28118.6 (emmamglass/Bacterial_Pathogens_GENRE_Database): Drug metabolism - cytochrome P450
Organism: Odoribacter splanchnicus
4 reactions and 2 genes.
The model file names no subsystems; reactions are grouped by the subsystem or pathway that their identifiers have in BiGG, VMH, KEGG or MetaCyc, so a group may be only a fragment of its pathway.
Identifiers like hsi:BOX17_13615 are KEGG genes, often of other species, which seem to stand in for this genome's matching genes.

reaction | equation | compartment | EC | gene rule | PMID
rxn11808_c: 4-Glutathionyl Cyclophosphamide Hydrolase | Aldophosphamide + GSH <-> 4-Glutathionyl cyclophosphamide + H2O | cytosol | 2.5.1.18 | hsi:BOX17_13615 | -
rxn11834_c: 2-phenyl-1,3-propanediol monocarbamate:NAD+ oxidoreductase | 2-Phenyl-1,3-propanediol monocarbamate + NAD <-> 3-Carbamoyl-2-phenylpropionaldehyde + NADH + H+ | cytosol | 1.1.1.1 | bfr:BF1290 | -
rxn11838_c: 4-hydroxy-5-phenyltetrahydro-1,3-oxazin-2-one:NAD+ oxidoreductase | 4-Hydroxy-5-phenyltetrahydro-1,3-oxazin-2-one + NAD -> 5-Phenyl-1,3-oxazinane-2,4-dione + NADH + H+ | cytosol | 1.1.1.1 | bfr:BF1290 | -
rxn11809_c: alcophosphamide:NAD+ oxidoreductase | NADH + H+ + Aldophosphamide <-> Alcophosphamide + NAD | cytosol | 1.1.1.1 | bfr:BF1290 | -

Genes: hsi:BOX17_13615, bfr:BF1290